Pathway: DNA replication - Aggregatibacter actinomycetemcomitans D7S-1
KEGG pathway aan03030
Organism: Aggregatibacter actinomycetemcomitans D7S-1 (Prokaryotes > Bacteria > other Gammaproteobacteria > Aggregatibacter)
Genes are placed on KEGG's reference pathway by orthology. The organism may not use every step.
Class: Genetic Information Processing > Replication and repair

Genes
- D7S_00507: DNA polymerase III subunit epsilon [K02342; EC 2.7.7.7]
- dnaE (D7S_00743): DNA polymerase III subunit alpha [K02337; EC 2.7.7.7]
- D7S_00153: DNA polymerase III subunit gamma/tau [K02343; EC 2.7.7.7]
- D7S_01619: DNA polymerase III subunit delta' [K02341; EC 2.7.7.7]
- D7S_01123: DNA polymerase III subunit delta [K02340; EC 2.7.7.7]
- D7S_00612: DNA polymerase III subunit psi [K02344; EC 2.7.7.7]
- D7S_00566: DNA polymerase III subunit chi [K02339; EC 2.7.7.7]
- D7S_01957: DNA polymerase III subunit beta [K02338; EC 2.7.7.7]
- D7S_02381: DNA helicase [K02314; EC 5.6.2.3]
- dnaG (D7S_01830): DNA primase [K02316; EC 2.7.7.101]
- D7S_01112: single-stranded DNA-binding protein [K03111]
- D7S_00506: ribonuclease H [K03469; EC 3.1.26.4]
- rnhB (D7S_00921): ribonuclease HII [K03470; EC 3.1.26.4]
- D7S_01384: DNA polymerase I [K02335; EC 2.7.7.7]
- ligA (D7S_01836): NAD-dependent DNA ligase LigA [K01972; EC 6.5.1.2]
